38323.36 (emmamglass/PATHGENN): Limonene and pinene degradation
Organism: Bartonella henselae
4 reactions and 4 genes.
The model file names no subsystems; reactions are grouped by the subsystem or pathway that their identifiers have in BiGG, VMH, KEGG or MetaCyc, so a group may be only a fragment of its pathway.
The model names genes by KEGG entries, such as bhn:PRJBM_00838. These are probably homologs, not this organism's own genes.

reaction | equation | compartment | EC | gene rule | PMID
rxn04274_c: cis-2-Methyl-5-isopropylhexa-2,5-dienoyl-CoA hydro-lyase | cis-2-Methyl-5-isopropylhexa-2,5-dienoyl-CoA + H2O <-> 3-Hydroxy-2,6-dimethyl-5-methylene-heptanoyl-CoA | cytosol | 4.2.1.17 | bhn:PRJBM_00838 or bals:HWV54_00545 | -
rxn04275_c: trans-2-Methyl-5-isopropylhexa-2,5-dienoyl-CoA hydro-lyase | trans-2-Methyl-5-isopropylhexa-2,5-dienoyl-CoA + H2O <-> 3-Hydroxy-2,6-dimethyl-5-methylene-heptanoyl-CoA | cytosol | 4.2.1.17 | bhn:PRJBM_00838 or bals:HWV54_00545 | -
rxn02772_c: Perillyl-alcohol:NAD+ oxidoreductase | Perillyl alcohol + NAD <-> Perillaldehyde + NADH + H+ | cytosol | 1.1.1.144 | ag:AAC25032 | -
rxn04234_c: Aldehyde:NAD+ oxidoreductase | H2O + NAD + Perillaldehyde <-> Perillic acid + NADH + 2 H+ | cytosol | 1.2.1.3 | bhn:PRJBM_00388 | -

Genes: bhn:PRJBM_00838, bals:HWV54_00545, ag:AAC25032, bhn:PRJBM_00388